Bproducta.tcds.top4.gramPosN.cim8.manual (NoraBeier/cAAMsGEMs_of_SIHUMIx), a genome-scale metabolic model of an organism or community that the file does not name: subsystems with one or two reactions
The model file names no subsystems; reactions are grouped by the subsystem or pathway that their identifiers have in BiGG, VMH, KEGG or MetaCyc, so a group may be only a fragment of its pathway.

1 2 Propanediol Catabolism
1. R Propane 1 2 diol dehydratase
   (R)-Propane-1,2-diol => H2O + Propanal  (cytosol)

Pantothenate and CoA biosynthesis
1. 2-dehydropantoate formaldehyde-lyase (3-methyl-2-oxobutanoate-forming), EC 2.1.2.11, 4.1.2.12
   2-Dehydropantoate <=> 3-Methyl-2-oxobutanoate + Formaldehyde  (cytosol)

Complex Alcohol Metabolism
1. 3 Methyl 2 oxopentanoate decarboxylase, EC 4.1.1.72
   (S)-3-Methyl-2-oxopentanoate + H+ => 2 methylbutyraldehyde + CO2  (cytosol)

Urea cycle and metabolism of amino groups
1. 4-Aminobutyraldehyde:NAD+ oxidoreductase, EC 1.2.1.3
   4-Aminobutanal + H2O + NADP+ <=> 4-Aminobutanoate + 2 H+ + NADPH  (cytosol)

Aromatic Acid Breakdown
1. Aldehyde dehydrogenase  4 hydroxyphenylacetaldehyde  NAD, EC 1.2.1.53
   4-Hydroxyphenylacetaldehyde + H2O + NAD+ <=> 4-Hydroxyphenylacetate + 2 H+ + NADH  (cytosol)
   Genes: lcl_CP039126_1_prot_QMW79065_1_3264

Alanine, aspartate and glutamate metabolism
1. A4GA
   4-Aminobutanoate + Glyoxylate => Glycine + Succinic semialdehyde  (cytosol)

Riboflavin metabolism
1. Acid phosphatase (FMN), EC 3.1.3.102, 3.1.3.2
   FMN + H2O => Phosphate + Riboflavin  (cytosol)
   Genes: lcl_CP039126_1_prot_QMW78871_1_3054

PHAs Metabolism
1. R 3 Hydroxyacid Acyl CoA Synthetase  C101
   3 Hydroxy 4Z decenic acid + ATP + CoA => 3 Hydroxy 4Z decenoyl CoA + AMP + Diphosphate  (cytosol)
2. 3 hydroxyacyl Coa dehydratase   R  3 hydroxy  4Z  decenyl CoA
   3 Hydroxy 4Z decenoyl CoA <=> 2 trans 4 cis decadienoyl CoA + H2O  (cytosol)

Nucleotides
1. Adenylate kinase (d form)
   DAMP + DATP <=> 2 DADP  (cytosol)
   Genes: lcl_CP039126_1_prot_QMW80284_1_4620
2. ADPglucose diphosphatase, EC 3.6.1.13, 3.6.1.21, 3.6.1.9
   ADPglucose + H2O => AMP + D-Glucose 1-phosphate + 2 H+  (cytosol)

aminophosphonate metabolism
1. 2 aminoethylphosphonate pyruvate transaminase, EC 2.6.1.37
   2-Aminoethylphosphonate + Pyruvate => Phosphonoacetaldehyde + L-Alanine + H+  (cytosol)
   Genes: lcl_CP039126_1_prot_QMW76244_1_153
2. Phosphonoacetaldehyde hydrolase, EC 3.11.1.1
   Phosphonoacetaldehyde + H2O => Acetaldehyde + Phosphate  (cytosol)
   Genes: lcl_CP039126_1_prot_QMW76244_1_153

Coenzymes and prosthetic groups
1. 4 amino 5 hydroxymethyl 2 methylpyrimidine synthetase
   5-amino-1-(5-phospho-D-ribosyl)imidazole + H2O => 4-Amino-5-hydroxymethyl-2-methylpyrimidine + Glycolaldehyde + 0.5 O2 + Phosphate  (cytosol)
   Genes: lcl_CP039126_1_prot_QMW78234_1_2335

IMP Biosynthesis
1. Phosphoribosylaminoimidazole carboxylase, EC 4.1.1.21
   5-amino-1-(5-phospho-D-ribosyl)imidazole + CO2 <=> 5-amino-1-(5-phospho-D-ribosyl)imidazole-4-carboxylate + H+  (cytosol)
   Genes: lcl_CP039126_1_prot_QMW79264_1_3480

Arabinogalactan biosynthesis
1. ALDR
   D Arabinose + H+ + NADPH => Arabl D c + NADP+  (cytosol)
2. AL4D
   Arabl D c + NAD+ => H+ + NADH + D-Xylulose  (cytosol)
   Genes: lcl_CP039126_1_prot_QMW79892_1_4169

Glycerolipid metabolism
1. Alcohol dehydrogenase  glycerol  NADP, EC 1.1.1.2, 1.1.1.21, 1.1.1.372, 1.1.1.72
   D-Glyceraldehyde + H+ + NADPH <=> Glycerol + NADP+  (cytosol)
   Genes: lcl_CP039126_1_prot_QMW76753_1_719 or lcl_CP039126_1_prot_QMW77332_1_1346 or lcl_CP039126_1_prot_QMW78443_1_2576 or lcl_CP039126_1_prot_QMW80538_1_4890
2. D-Glyceraldehyde dehydrogenase, EC 1.2.1.3
   D-Glyceraldehyde + H2O + NAD+ => (R)-Glycerate + 2 H+ + NADH  (cytosol)
   Genes: lcl_CP039126_1_prot_QMW79065_1_3264

Redox Metabolism
1. Aldehyde dehydrogenase  formaldehyde  NAD, EC 1.2.1.46
   Formaldehyde + H2O + NAD+ => Formate + 2 H+ + NADH  (cytosol)
   Genes: lcl_CP039126_1_prot_QMW80473_1_4820 or lcl_CP039126_1_prot_QMW81533_1_4753

Vitamin B12 and protoheme metabolism
1. SAMU3
   S-Adenosyl-L-methionine + 7 H+ + Uroporphyrinogen III => S-Adenosyl-L-homocysteine + Precorrin-1  (cytosol)
   Genes: lcl_CP039126_1_prot_QMW78140_1_2233
2. ALMPC
   S-Adenosyl-L-methionine + Precorrin-1 => S-Adenosyl-L-homocysteine + Dihydrosirohydrochlorin + 8 H+  (cytosol)
   Genes: lcl_CP039126_1_prot_QMW78140_1_2233

Carbohydrate Metabolism
1. N-acetyl-D-mannosamine kinase
   N-Acetyl-D-mannosamine + ATP => N-Acetyl-D-mannosamine 6-phosphate + ADP + H+  (cytosol)
   Genes: lcl_CP039126_1_prot_QMW77135_1_1133
2. Aldose 1-epimerase, EC 5.1.3.3
   Alpha D-glucose <=> D-Glucose  (cytosol)
   Genes: lcl_CP039126_1_prot_QMW78820_1_3000

Nicotinate and nicotinamide metabolism
1. L-aspartate oxidase, EC 1.4.1.21
   L-Aspartate + NAD+ => 2 H+ + Iminoaspartate + NADH  (cytosol)
   Genes: lcl_CP039126_1_prot_QMW77045_1_1030
2. L-aspartate oxidase, EC 1.4.1.21
   L-Aspartate + NADP+ => 2 H+ + Iminoaspartate + NADPH  (cytosol)
   Genes: lcl_CP039126_1_prot_QMW77045_1_1030

Cell Envelope Biosynthesis, Cellulose Metabolism
1. Beta glucosidase  periplasmic
   Cellobiose + H2O => 2 D-Glucose  (periplasm)
   Genes: lcl_CP039126_1_prot_QMW80415_1_4759

Phenylalanine, tyrosine and tryptophan biosynthesis
1. C4HP
   3-(4-Hydroxyphenyl)pyruvate + H+ <=> 4-Hydroxyphenylacetaldehyde + CO2  (cytosol)

ROS Detoxification
1. Catalase, EC 1.11.1.21, 1.11.1.6
   2 Hydrogen peroxide => 2 H2O + O2  (cytosol)
   Genes: lcl_CP039126_1_prot_QMW77063_1_1049 or lcl_CP039126_1_prot_QMW77559_1_1598
2. Superoxide dismutase, EC 1.15.1.1
   2 H+ + 2 Superoxide anion => Hydrogen peroxide + O2  (cytosol)
   Genes: lcl_CP039126_1_prot_QMW81347_1_1661

Cellulose Metabolism
1. Cellobiose phosphorylase, EC 2.4.1.20
   Cellobiose + Phosphate <=> D-Glucose 1-phosphate + D-Glucose  (cytosol)
   Genes: lcl_CP039126_1_prot_QMW79436_1_3655

Alternate Carbon and Nitrogen source, Amines and Polyamines Metabolism
1. CHOLINE-SULFATASE-RXN, EC 3.1.6.6
   Choline sulfate + H2O => Choline + H+ + Sulfate  (cytosol)
   Genes: lcl_CP039126_1_prot_QMW77944_1_2021

Membrane bioenergetics
1. Menaquinol oxidase  71 protons
   2 H+ [cytosol] + Menaquinol 7 [cytosol] + 0.5 O2 [cytosol] => H2O [cytosol] + 2 H+ [extracellular space] + Menaquinone 7 [cytosol]
   Genes: lcl_CP039126_1_prot_QMW81403_1_2477

Inositol Metabolism
1. D-2,3-Diketo 4-deoxy-epi-inositol dehydratase, EC 3.7.1
   D-2,3-Diketo 4-deoxy-epi-inositol + H2O => 2-Deoxy-5-keto-D-gluconic acid + H+  (cytosol)
   Genes: lcl_CP039126_1_prot_QMW76909_1_882
2. Methylmalonate-semialdehyde dehydrogenase (malonic semialdehyde), EC 1.2.1.18, 1.2.1.27
   CoA + Malonate semialdehyde + NAD+ => Acetyl-CoA + CO2 + NADH  (cytosol)
   Genes: lcl_CP039126_1_prot_QMW79514_1_3741

Alternate Carbon and Nitrogen source, D Amino acids Metabolism
1. Cysteine racemase
   L-Cysteine <=> D-Cysteine  (cytosol)

Fatty acid activation
1. Fatty-acid--CoA ligase
   Arachidic acid + ATP + CoA <=> AMP + Arachidyl coenzyme A + Diphosphate  (cytosol)

Beta oxidation of unsaturated fatty acids
1. FAD_14
   CoA + FAD + H2O + NAD+ + Octadecenoyl-CoA (n-C18:1CoA) => Acetyl-CoA + FADH2 + H+ + Hexadecenoyl-CoA (n-C16:1CoA) + NADH  (cytosol)

Methane metabolism
1. Formate dehydrogenase, EC 1.2.1.2
   Formate + NAD+ => CO2 + NADH  (cytosol)
   Genes: lcl_CP039126_1_prot_QMW77882_1_1947

Cholesterol metabolism
1. Farnesyltranstransferase, EC 2.5.1.29
   Farnesyl diphosphate + Isopentenyl diphosphate => Geranylgeranyl diphosphate + Diphosphate  (cytosol)
   Genes: lcl_CP039126_1_prot_QMW77759_1_1815
2. Hydroxymethylglutaryl CoA synthase, EC 2.3.3.10
   Acetoacetyl-CoA + Acetyl-CoA + H2O => CoA + H+ + Hydroxymethylglutaryl CoA  (cytosol)
   Genes: lcl_CP039126_1_prot_QMW78710_1_2872

Teichoic acid biosynthesis
1. Glycerol-3-phosphate cytidylyltransferase, EC 2.7.7.39
   CTP + Glycerol 3-phosphate + H+ => CDPglycerol + Diphosphate  (cytosol)
2. Trans-hexaprenyltranstransferase, EC 2.5.1.-
   All trans Hexaprenyl diphosphate + Isopentenyl diphosphate => All-trans-Heptaprenyl diphosphate + Diphosphate  (cytosol)

Glucan Metabolism
1. Glucan hydrolysis by beta-1,4- and beta-1,3 glucosidase
   Beta-1,3/1,4-glucan (Barley, n=4, Glc beta1->3,4 Glc) + 3 H2O => 4 D-Glucose  (cytosol)
   Genes: lcl_CP039126_1_prot_QMW76264_1_180 or lcl_CP039126_1_prot_QMW76281_1_199 or lcl_CP039126_1_prot_QMW81162_1_5594
2. Glucan hydrolysis by beta-1,4- and beta-1,3 glucosidase
   Beta-1,3/1,4-glucan (Barley, n=6, Glc beta1->3,4 Glc) + 5 H2O => 6 D-Glucose  (cytosol)
   Genes: lcl_CP039126_1_prot_QMW76264_1_180 or lcl_CP039126_1_prot_QMW76281_1_199 or lcl_CP039126_1_prot_QMW81162_1_5594

Nitrite metabolism
1. Hydroxylamine reductase, EC 1.7.1.10, 1.7.99.1
   2 H+ + Hydroxylamine + NADH <=> H2O + NAD+ + Ammonium  (cytosol)
   Genes: lcl_CP039126_1_prot_QMW76633_1_583 or lcl_CP039126_1_prot_QMW81555_1_5235

Fatty Acid Degradation
1. HBCH
   (S)-3-Hydroxybutanoyl-CoA + 4 H+ => Crotonyl-CoA + H2O  (cytosol)
   Genes: lcl_CP039126_1_prot_QMW81246_1_62

Glyoxylate and dicarboxylate metabolism
1. (3R)-3-Hydroxybutanoyl-CoA hydro-lyase, EC 4.2.1.55
   (R)-3-Hydroxybutyryl-CoA <=> Crotonoyl-CoA + H2O  (cytosol)
   Genes: lcl_CP039126_1_prot_QMW81246_1_62

Fatty acid elongation
1. B-ketoacyl synthetase (palmitate, n-C16:0), EC 2.3.1.41, 2.3.1.85
   Acetyl-CoA + 20 H+ + 7 Malonyl CoA + 14 NADPH => 7 CO2 + 8 CoA + 6 H2O + Hexadecanoate (n-C16:0) + 14 NADP+  (cytosol)
   Genes: lcl_CP039126_1_prot_QMW77709_1_1759

Laminarine Metabolism
1. Laminaribiase
   H2O + Laminaribiose => 2 D-Glucose  (cytosol)
   Genes: lcl_CP039126_1_prot_QMW76281_1_199 or lcl_CP039126_1_prot_QMW81162_1_5594

Anaplerotic Reactions
1. Malic enzyme (NADP), EC 1.1.1.40
   L-Malate + NADP+ => CO2 + NADPH + Pyruvate  (cytosol)
   Genes: lcl_CP039126_1_prot_QMW76433_1_362
2. Inorganic diphosphatase, EC 3.6.1.1
   H2O + Diphosphate => H+ + 2 Phosphate  (cytosol)
   Genes: lcl_CP039126_1_prot_QMW76251_1_164

Photosynthesis
1. Mehler reaction, EC 1.6.3.2
   H+ + NADPH + 0.5 O2 => H2O + NADP+  (cytosol)
   Genes: lcl_CP039126_1_prot_QMW80435_1_4780

Cofactor and Prosthetic Group Biosynthesis, Terpenoid backbone biosynthesis
1. 2-C-methyl-D-erythritol 4-phosphate cytidylyltransferase
   2-C-methyl-D-erythritol 4-phosphate + CTP + H+ => 4-(cytidine 5'-diphospho)-2-C-methyl-D-erythritol + Diphosphate  (cytosol)
   Genes: lcl_CP039126_1_prot_QMW77463_1_1488

Mannitol Metabolism
1. Mannitol dehydrogenase (fructose), EC 1.1.1.11, 1.1.1.67
   D-Mannitol + NAD+ => D-Fructose + H+ + NADH  (cytosol)
   Genes: lcl_CP039126_1_prot_QMW79884_1_4158
2. Mannitol dehydrogenase, EC 1.1.1.255
   D-Mannitol + NAD+ <=> H+ + D-Mannose + NADH  (cytosol)
   Genes: lcl_CP039126_1_prot_QMW79884_1_4158

NAD Metabolism
1. Nicotinate-mononucleotide adenylyltransferase, EC 6.3.5.1
   ATP + Deamino-NAD+ + L-Glutamine + H2O => AMP + L-Glutamate + H+ + NAD+ + Diphosphate  (cytosol)
   Genes: lcl_CP039126_1_prot_QMW80410_1_4754

Channel-type facilitator
1. Nitrite transport, extracellular
   Nitrite [cytosol] <=> Nitrite [extracellular space]
   Genes: lcl_CP039126_1_prot_QMW76861_1_833
2. Cation Diffusion Facilitator (Cdf) Tcdb:2.A.4.2.3
   Zinc [extracellular space] => Zinc [cytosol]
   Genes: lcl_CP039126_1_prot_QMW76625_1_574 or lcl_CP039126_1_prot_QMW77903_1_1971 or lcl_CP039126_1_prot_QMW79613_1_3857

Other
1. Ammomnium proton dissociation
   H+ + Ammonia <=> Ammonium  (cytosol)
   Genes: none (spontaneous)

Biomass and maintenance functions
1. Nucleoside-triphosphatase (ATP), EC 3.6.1.15, 3.6.1.3, 3.6.1.5, 3.6.1.8, 3.6.3.1, 3.6.3.10, 3.6.3.11, 3.6.3.12, 3.6.3.14, 3.6.3.15, 3.6.3.16, 3.6.3.17, 3.6.3.18, 3.6.3.19, 3.6.3.2, 3.6.3.20, 3.6.3.21, 3.6.3.22, 3.6.3.23, 3.6.3.24, 3.6.3.25, 3.6.3.26, 3.6.3.27, 3.6.3.28, 3.6.3.29, 3.6.3.3, 3.6.3.30, 3.6.3.31, 3.6.3.32, 3.6.3.33, 3.6.3.34, 3.6.3.35, 3.6.3.36, 3.6.3.37, 3.6.3.38, 3.6.3.39, 3.6.3.4, 3.6.3.40, 3.6.3.41, 3.6.3.42, 3.6.3.43, 3.6.3.44, 3.6.3.46, 3.6.3.47, 3.6.3.48, 3.6.3.49, 3.6.3.5, 3.6.3.50, 3.6.3.51, 3.6.3.52, 3.6.3.53, 3.6.3.54, 3.6.3.6, 3.6.3.7, 3.6.3.8, 3.6.3.9, 3.6.4.1, 3.6.4.10, 3.6.4.11, 3.6.4.12, 3.6.4.13, 3.6.4.2, 3.6.4.3, 3.6.4.4, 3.6.4.5, 3.6.4.6, 3.6.4.7, 3.6.4.8, 3.6.4.9
   ATP + H2O => ADP + H+ + Phosphate  (cytosol)
   Genes: lcl_CP039126_1_prot_2799
2. ATP maintenance requirement, EC 3.6.1.15, 3.6.1.3, 3.6.1.5
   ATP + H2O => ADP + H+ + Phosphate  (cytosol)

TCA cycle
1. Pyruvate carboxylase, EC 6.4.1.1
   ATP + Bicarbonate + Pyruvate => ADP + H+ + Oxaloacetate + Phosphate  (cytosol)
   Genes: lcl_CP039126_1_prot_QMW77560_1_1599 or lcl_CP039126_1_prot_QMW78217_1_2318 or lcl_CP039126_1_prot_QMW78219_1_2320 or lcl_CP039126_1_prot_QMW80958_1_5364
2. Pyruvate dehydrogenase (dihydrolipoamide dehydrogenase) reversible, EC 1.8.1.4
   Dihydrolipoamide + NAD+ => H+ + Lipoamide + NADH  (cytosol)
   Genes: lcl_CP039126_1_prot_QMW79883_1_4154

Glycolysis
1. PDH2
   CoA + FMN + H+ + Pyruvate => Acetyl-CoA + CO2 + Reduced FMN  (cytosol)
   Genes: lcl_CP039126_1_prot_QMW80231_1_4558

Phosphonate and phosphate metabolism
1. PHHL2
   Phosphonoacetaldehyde + H2O + H+ + NAD+ => NADH + Phosphonoacetate  (cytosol)
   Genes: lcl_CP039126_1_prot_QMW79065_1_3264
2. PHHL
   H2O + Phosphonoacetate <=> Acetate + 3 H+ + Phosphate  (cytosol)

Propanoate metabolism
1. Propionyl-CoA carboxylase, EC 6.4.1.3
   ATP + Bicarbonate + Propanoyl-CoA => ADP + H+ + (S)-Methylmalonyl-CoA + Phosphate  (cytosol)
   Genes: lcl_CP039126_1_prot_QMW78215_1_2316

CoA Biosynthesis
1. 4'-Phosphopantothenate:L-cysteine ligase, EC 6.3.2.5
   D-4'-Phosphopantothenate + ATP + L-Cysteine => N-((R)-4-Phosphopantothenoyl)-L-cysteine + AMP + H+ + Diphosphate  (cytosol)

Raffinose Metabolism
1. Raffinose hydrolyzing enzyme, EC 3.2.1.26
   H2O + Raffinose => D-Fructose + Melibiose  (cytosol)
   Genes: lcl_CP039126_1_prot_QMW81345_1_1621

Energy Production and Conversion
1. Succinate dehydrogenase dehydrogenase (menaquinone 8 as acceptor)
   FAD + Menaquinone 7 + Succinate + Hydrogen => FADH2 + Fumarate + Menaquinol 7  (cytosol)

Thiamine metabolism
1. Thiamine diphosphokinase, EC 2.7.6.2
   ATP + Thiamin => AMP + H+ + Thiamine diphosphate  (cytosol)
   Genes: lcl_CP039126_1_prot_QMW77491_1_1524

Tryptophan metabolism
1. Tryptophan transaminase, EC 2.6.1.27
   2-Oxoglutarate + L-Tryptophan <=> L-Glutamate + Indolepyruvate  (cytosol)
   Genes: lcl_CP039126_1_prot_QMW78002_1_2083

Aminosugar metabolism
1. UDP-N-acetyl-D-glucosamine 2-epimerase (Hydrolysis), EC 3.2.1.183, 5.1.3.14, 5.1.3.7
   H2O + UDP-N-acetyl-D-glucosamine <=> N-Acetyl-D-mannosamine + H+ + UDP  (cytosol)
   Genes: lcl_CP039126_1_prot_QMW77343_1_1359

Amino sugar and nucleotide sugar metabolism
1. UAGHD
   H+ + NADH + UDP-N-acetyl-3-O-(1-carboxyvinyl)-D-glucosamine => NAD+ + UDP-N-acetylmuramate  (cytosol)
   Genes: lcl_CP039126_1_prot_QMW80329_1_4666

UREA CYCLE
1. Urease, EC 3.5.1.5
   H2O + 2 H+ + Urea => CO2 + 2 Ammonium  (cytosol)
   Genes: lcl_CP039126_1_prot_QMW76547_1_490 or (lcl_CP039126_1_prot_QMW76548_1_491 and lcl_CP039126_1_prot_QMW76549_1_492 and lcl_CP039126_1_prot_QMW76550_1_493 and lcl_CP039126_1_prot_QMW76551_1_494 and lcl_CP039126_1_prot_QMW76552_1_495)

Nucleotides and nucleic acids
1. Uricase, EC 1.7.3.3
   2 H2O + O2 + Urate => Allantoin + CO2 + Hydrogen peroxide  (cytosol)

Photorespiration/Glyoxylate Degredation
1. Oxalate decarboxylase, EC 4.1.1.2
   H+ + Oxalate => CO2 + Formate  (cytosol)